Lactobacillus gallinarum strain An115 (Tjmoutinho/Lactobacillus): Lysine biosynthesis
Organism: Lactobacillus gallinarum
7 reactions and 4 genes.
The model file names no subsystems; reactions are grouped by the subsystem or pathway that their identifiers have in BiGG, VMH, KEGG or MetaCyc, so a group may be only a fragment of its pathway.

reaction | equation | compartment | EC | gene rule | PMID
rxn01972_c: N6-Acetyl-LL-2,6-diaminoheptanedioate amidohydrolase | H2O + N-acetyl-LL-2,6-diaminopimelate ⇌ Acetate + LL-2,6-Diaminopimelate | cytosol | 3.5.1.47 | 52242_._7_._peg_._746 | -
rxn01974_c: LL-2,6-Diaminoheptanedioate 2-epimerase | LL-2,6-Diaminopimelate ⇌ meso-2,6-Diaminopimelate | cytosol | 5.1.1.7 | 52242_._7_._peg_._742 | -
rxn00313_c: meso-2,6-diaminoheptanedioate carboxy-lyase (L-lysine-forming) | H+ + meso-2,6-Diaminopimelate → CO2 + L-Lysine | cytosol | 4.1.1.20 | 52242_._7_._peg_._744 | -
rxn02011_c: UDP-N-acetylmuramoyl-L-alanyl-D-glutamate:(L)-meso-2,6-diaminoheptanedioate gamma-ligase (ADP-forming) | ATP + meso-2,6-Diaminopimelate + UDP-N-acetylmuramoyl-L-alanyl-D-glutamate → ADP + Phosphate + H+ + UDP-N-acetylmuramoyl-L-alanyl-D-gamma-glutamyl-meso-2-6-diaminopimelate | cytosol | 6.3.2.13 | - | -
rxn03164_c: UDP-N-acetylmuramoyl-L-alanyl-D-glutamyl-meso-2,6-diaminoheptanedioate:D-alanyl-D-alanine ligase(ADP-forming) | ATP + Ala-Ala + UDP-N-acetylmuramoyl-L-alanyl-D-gamma-glutamyl-meso-2-6-diaminopimelate → ADP + Phosphate + H+ + UDP-N-acetylmuramoyl-L-alanyl-D-glutamyl-6-carboxy-L-lysyl-D-alanyl- D-alanine | cytosol | 6.3.2.10, 6.3.2.15 | - | -
rxn03012_c: rxn03012 | L-2-Amino-6-oxopimelate → H2O + H+ + tetrahydrodipicolinate | cytosol | 3.5.99.- | - | -
rxn03030_c: Acetyl-CoA:L-2,3,4,5-tetrahydrodipicolinate N2-acetyltransferase | H2O + Acetyl-CoA + tetrahydrodipicolinate ⇌ CoA + L-2-Acetamido-6-oxopimelate | cytosol | 2.3.1.89 | 52242_._7_._peg_._745 | -